29391.22 (emmamglass/PATHGENN): Propanoate metabolism
Organism: Gemella morbillorum
4 reactions and 5 genes.
The model file names no subsystems; reactions are grouped by the subsystem or pathway that their identifiers have in BiGG, VMH, KEGG or MetaCyc, so a group may be only a fragment of its pathway.
Gene identifiers with a prefix, such as achr:C2U31_11105, appear to be sequence matches in KEGG and can belong to other species.

1. ATP:propanoate phosphotransferase (rxn28091_c), EC 2.7.2.1, 2.7.2.15
   Propionate + ATP <=> Propionyl phosphate + ADP  (cytosol)
   Genes: achr:C2U31_11105 or gmo:NCTC11323_00917

2. PTAALT-RXN (rxn28107_c), EC 2.3.1.-, 2.3.1.222, 2.3.1.8
   Phosphate + Propionyl-CoA <=> CoA + Propionyl phosphate  (cytosol)
   Genes: gmo:NCTC11323_01421

3. 2-Hydroxybutyrate:NAD+ oxidoreductase (rxn00741_c), EC 1.1.1.27
   2-Hydroxybutyrate + NAD <=> NADH + H+ + 2-Oxobutyrate  (cytosol)
   Genes: gmo:NCTC11323_00004

4. 2-Oxobutanoate formate lyase (rxn35425_c), EC 2.3.1.-, 2.3.1.54
   CoA + 2-Oxobutyrate <=> Propionyl-CoA + Formate  (cytosol)
   Genes: gmo:NCTC11323_01193